Cell Envelope Biosynthesis in an organism or community that the file does not name
Subsystem of SRR9205625.asm1 (Gibbons-Lab/2021_microbiome_course_data), a genome-scale metabolic model of an organism or community that the file does not name. It holds 46 reactions and 28 genes.
The model file names no subsystems; reactions are grouped by the subsystem or pathway that their identifiers have in BiGG, VMH, KEGG or MetaCyc, so a group may be only a fragment of its pathway.

1. 3-hydroxyacyl-[acyl-carrier-protein] dehydratase (n-C8:0) (3HAD80), EC 2.3.1.-, 2.3.1.85, 2.3.1.86, 4.2.1.58, 4.2.1.59, 4.2.1.61
   (R)-3-Hydroxyoctanoyl-[acyl-carrier protein] → H2O + Trans-Oct-2-enoyl-[acyl-carrier protein]  (cytosol)
   Genes: k141_51_10

2. Enoyl-[acyl-carrier-protein] reductase (NADH) (n-C8:0) (EAR80x), EC 2.3.1.-
   H+ + Nicotinamide adenine dinucleotide - reduced + Trans-Oct-2-enoyl-[acyl-carrier protein] → Nicotinamide adenine dinucleotide + Octanoyl-ACP (n-C8:0ACP)  (cytosol)
   Genes: k141_14_20

3. Fatty-acyl-ACP hydrolase (FA80ACPHi), EC 3.1.2.21
   H2O + Octanoyl-ACP (n-C8:0ACP) → Acyl carrier protein + H+ + Octanoate (n-C8:0)  (cytosol)

4. Acyl-[acyl-carrier-protein] synthetase  (n-C14:1) (AACPS2), EC 6.2.1.20
   Acyl carrier protein + ATP + Tetradecenoate (n-C14:1) → AMP + Diphosphate + Cis-tetradec-7-enoyl-[acyl-carrier protein] (n-C14:1)  (cytosol)
   Genes: k141_19_9 or k141_68_32

5. Acyl-[acyl-carrier-protein] synthetase  (n-C16:1) (AACPS4)
   Acyl carrier protein + ATP + Hexadecenoate (n-C16:1) → AMP + Cis-hexadec-9-enoyl-[acyl-carrier protein] (n-C16:1) + Diphosphate  (cytosol)
   Genes: k141_19_9 or k141_68_32

6. Acyl-[acyl-carrier-protein] synthetase  (n-C12:0) (AACPS7), EC 6.2.1.
   Acyl carrier protein + ATP + Dodecanoate (n-C12:0) → AMP + Dodecanoyl-ACP (n-C12:0ACP) + Diphosphate  (cytosol)
   Genes: k141_19_9 or k141_68_32

7. Acyl-[acyl-carrier-protein] synthetase  (n-C8:0) (AACPS9), EC 6.2.1.
   Acyl carrier protein + ATP + Octanoate (n-C8:0) → AMP + Octanoyl-ACP (n-C8:0ACP) + Diphosphate  (cytosol)
   Genes: k141_19_9 or k141_68_32

8. D-alanine-D-alanine ligase (reversible) (ALAALAr), EC 6.3.2.4
   2 D-Alanine + ATP ⇌ ADP + D-Alanyl-D-alanine + H+ + Phosphate  (cytosol)
   Genes: k141_56_101 or k141_62_164

9. UDP-N-acetylmuramoyl-L-alanyl-D-glutamyl-meso-2,6-diaminopimeloyl-D-alanyl-D-alanine synthetase (UGMDDS), EC 6.3.2.10
   D-Alanyl-D-alanine + ATP + UDP-N-acetylmuramoyl-L-alanyl-D-gamma-glutamyl-meso-2,6-diaminopimelate → ADP + H+ + Phosphate + UDP-N-acetylmuramoyl-L-alanyl-D-glutamyl-meso-2,6-diaminopimeloyl-D-alanyl-D-alanine  (cytosol)
   Genes: k141_27_16

10. Phospho-N-acetylmuramoyl-pentapeptide-transferase (meso-2,6-diaminopimelate) (PAPPT3), EC 2.7.8.13
   Undecaprenyl phosphate + UDP-N-acetylmuramoyl-L-alanyl-D-glutamyl-meso-2,6-diaminopimeloyl-D-alanyl-D-alanine → Undecaprenyl-diphospho-N-acetylmuramoyl-L-alanyl-D-glutamyl-meso-2,6-diaminopimeloyl-D-alanyl-D-alanine + UMP  (cytosol)
   Genes: k141_34_59

11. UDP-N-acetylglucosamine-N-acetylmuramyl-(pentapeptide)pyrophosphoryl-undecaprenol N-acetylglucosamine transferase (UAGPT3), EC 2.4.1.227
   UDP-N-acetyl-D-glucosamine + Undecaprenyl-diphospho-N-acetylmuramoyl-L-alanyl-D-glutamyl-meso-2,6-diaminopimeloyl-D-alanyl-D-alanine → H+ + Undecaprenyl-diphospho-N-acetylmuramoyl-(N-acetylglucosamine)-L-ala-D-glu-meso-2,6-diaminopimeloyl-D-ala-D-ala + UDP  (cytosol)
   Genes: k141_56_41

12. Fatty-acid-CoA ligase (decanoate transport via vectoral Co-A coupling) (FACOAL100t2pp)
   ATP [cytosol] + Coenzyme A [cytosol] + Decanoate (n-C10:0) [periplasm] + H+ [periplasm] → AMP [cytosol] + Decanoyl-CoA (n-C10:0CoA) [cytosol] + H+ [cytosol] + Diphosphate [cytosol]
   Genes: k141_50_60 or k141_62_73 or k141_63_140 or k141_68_32

13. Fatty-acid-CoA thioesterase (decanoate) (FACOAE100), EC 3.1.2.2
   Decanoyl-CoA (n-C10:0CoA) + H2O → Coenzyme A + Decanoate (n-C10:0) + H+  (cytosol)

14. Fatty-acid-CoA ligase (dodecanoate transport via vectoral Co-A coupling) (FACOAL120t2pp)
   ATP [cytosol] + Coenzyme A [cytosol] + Dodecanoate (n-C12:0) [periplasm] + H+ [periplasm] → AMP [cytosol] + Dodecanoyl-CoA (n-C12:0CoA) [cytosol] + H+ [cytosol] + Diphosphate [cytosol]
   Genes: k141_50_60 or k141_62_73 or k141_63_140 or k141_68_32

15. Fatty-acid-CoA thioesterase (dodecanoate) (FACOAE120), EC 3.1.2.2
   Dodecanoyl-CoA (n-C12:0CoA) + H2O → Coenzyme A + Dodecanoate (n-C12:0) + H+  (cytosol)

16. Fatty-acid-CoA ligase (tetradecanoate transport via vectoral Co-A coupling) (FACOAL140t2pp)
   ATP [cytosol] + Coenzyme A [cytosol] + H+ [periplasm] + Tetradecanoate (n-C14:0) [periplasm] → AMP [cytosol] + H+ [cytosol] + Diphosphate [cytosol] + Tetradecanoyl-CoA (n-C14:0CoA) [cytosol]
   Genes: k141_50_60 or k141_62_73 or k141_63_140 or k141_68_32

17. Fatty-acid-CoA thioesterase (tetradecanoate) (FACOAE140), EC 3.1.2.2
   H2O + Tetradecanoyl-CoA (n-C14:0CoA) → Coenzyme A + H+ + Tetradecanoate (n-C14:0)  (cytosol)

18. Fatty-acid-CoA ligase (tetradecenoate transport via vectoral Co-A coupling) (FACOAL141t2pp)
   ATP [cytosol] + Coenzyme A [cytosol] + H+ [periplasm] + Tetradecenoate (n-C14:1) [periplasm] → AMP [cytosol] + H+ [cytosol] + Diphosphate [cytosol] + Tetradecenoyl-CoA (n-C14:1CoA) [cytosol]
   Genes: k141_50_60 or k141_62_73 or k141_63_140 or k141_68_32

19. Fatty-acid-CoA thioesterase (tetradecenoate) (FACOAE141)
   H2O + Tetradecenoyl-CoA (n-C14:1CoA) → Coenzyme A + H+ + Tetradecenoate (n-C14:1)  (cytosol)

20. Fatty-acid-CoA ligase (hexadecanoate transport via vectoral Co-A coupling) (FACOAL160t2pp)
   ATP [cytosol] + Coenzyme A [cytosol] + H+ [periplasm] + Hexadecanoate (n-C16:0) [periplasm] → AMP [cytosol] + H+ [cytosol] + Palmitoyl-CoA (n-C16:0CoA) [cytosol] + Diphosphate [cytosol]
   Genes: k141_50_60 or k141_62_73 or k141_63_140 or k141_68_32

21. Fatty-acid-CoA thioesterase (hexadecanoate) (FACOAE160), EC 3.1.2.2, 3.1.2.22
   H2O + Palmitoyl-CoA (n-C16:0CoA) → Coenzyme A + H+ + Hexadecanoate (n-C16:0)  (cytosol)

22. Fatty-acid-CoA ligase (hexadecenoate transport via vectoral Co-A coupling) (FACOAL161t2pp)
   ATP [cytosol] + Coenzyme A [cytosol] + H+ [periplasm] + Hexadecenoate (n-C16:1) [periplasm] → AMP [cytosol] + H+ [cytosol] + Hexadecenoyl-CoA (n-C16:1CoA) [cytosol] + Diphosphate [cytosol]
   Genes: k141_50_60 or k141_62_73 or k141_63_140 or k141_68_32

23. Fatty-acid-CoA thioesterase (hexadecenoate) (FACOAE161)
   H2O + Hexadecenoyl-CoA (n-C16:1CoA) → Coenzyme A + H+ + Hexadecenoate (n-C16:1)  (cytosol)

24. Fatty-acid-CoA ligase (octadecanoate transport via vectoral Co-A coupling) (FACOAL180t2pp)
   ATP [cytosol] + Coenzyme A [cytosol] + H+ [periplasm] + Octadecanoate (n-C18:0) [periplasm] → AMP [cytosol] + H+ [cytosol] + Diphosphate [cytosol] + Stearoyl-CoA (n-C18:0CoA) [cytosol]
   Genes: k141_50_60 or k141_62_73 or k141_63_140 or k141_68_32

25. Fatty-acid-CoA thioesterase (octadecanoate) (FACOAE180), EC 3.1.2.2
   H2O + Stearoyl-CoA (n-C18:0CoA) → Coenzyme A + H+ + Octadecanoate (n-C18:0)  (cytosol)

26. Fatty-acid-CoA ligase (octadecenoate transport via vectoral Co-A coupling) (FACOAL181t2pp)
   ATP [cytosol] + Coenzyme A [cytosol] + H+ [periplasm] + Octadecenoate (n-C18:1) [periplasm] → AMP [cytosol] + H+ [cytosol] + Octadecenoyl-CoA (n-C18:1CoA) [cytosol] + Diphosphate [cytosol]
   Genes: k141_50_60 or k141_62_73 or k141_63_140 or k141_68_32

27. Fatty-acid-CoA thioesterase (octadecenoate) (FACOAE181)
   H2O + Octadecenoyl-CoA (n-C18:1CoA) → Coenzyme A + H+ + Octadecenoate (n-C18:1)  (cytosol)

28. Fatty-acid-CoA ligase (hexanoate transport via vectoral Co-A coupling) (FACOAL60t2pp)
   ATP [cytosol] + Coenzyme A [cytosol] + H+ [periplasm] + Hexanoate (n-C6:0) [periplasm] → AMP [cytosol] + H+ [cytosol] + Hexanoyl-CoA (n-C6:0CoA) [cytosol] + Diphosphate [cytosol]
   Genes: k141_50_60 or k141_62_73 or k141_63_140 or k141_68_32

29. Fatty-acid-CoA thioesterase (hexanoate) (FACOAE60)
   H2O + Hexanoyl-CoA (n-C6:0CoA) → Coenzyme A + H+ + Hexanoate (n-C6:0)  (cytosol)

30. Fatty-acid-CoA ligase (octanoate transport via vectoral Co-A coupling) (FACOAL80t2pp)
   ATP [cytosol] + Coenzyme A [cytosol] + H+ [periplasm] + Octanoate (n-C8:0) [periplasm] → AMP [cytosol] + H+ [cytosol] + Octanoyl-CoA (n-C8:0CoA) [cytosol] + Diphosphate [cytosol]
   Genes: k141_50_60 or k141_62_73 or k141_63_140 or k141_68_32

31. Fatty-acid-CoA thioesterase (octanoate) (FACOAE80)
   H2O + Octanoyl-CoA (n-C8:0CoA) → Coenzyme A + H+ + Octanoate (n-C8:0)  (cytosol)

32. Glucosamine-1-phosphate N-acetyltransferase (G1PACT), EC 2.3.1.157, 2.3.1.4
   Acetyl-CoA + D-Glucosamine 1-phosphate → N-Acetyl-D-glucosamine 1-phosphate + Coenzyme A + H+  (cytosol)
   Genes: k141_42_7

33. UDP-N-acetylglucosamine diphosphorylase (UAGDP), EC 2.7.7.23
   N-Acetyl-D-glucosamine 1-phosphate + H+ + UTP → Diphosphate + UDP-N-acetyl-D-glucosamine  (cytosol)
   Genes: k141_42_7

34. UDP-N-acetylglucosamine 1-carboxyvinyltransferase (UAGCVT), EC 2.5.1.7
   Phosphoenolpyruvate + UDP-N-acetyl-D-glucosamine → Phosphate + UDP-N-acetyl-3-O-(1-carboxyvinyl)-D-glucosamine  (cytosol)
   Genes: k141_46_99

35. UDP-N-acetylenolpyruvoylglucosamine reductase (UAPGR), EC 1.3.1.98
   H+ + Nicotinamide adenine dinucleotide phosphate - reduced + UDP-N-acetyl-3-O-(1-carboxyvinyl)-D-glucosamine → Nicotinamide adenine dinucleotide phosphate + UDP-N-acetylmuramate  (cytosol)
   Genes: k141_60_58

36. UDP-N-acetylmuramoyl-L-alanine synthetase (UAMAS), EC 6.3.2.8
   L-Alanine + ATP + UDP-N-acetylmuramate → ADP + H+ + Phosphate + UDP-N-acetylmuramoyl-L-alanine  (cytosol)
   Genes: k141_56_42

37. UDP-N-acetylmuramoyl-L-alanyl-D-glutamate synthetase (UAMAGS), EC 6.3.2.9
   ATP + D-Glutamate + UDP-N-acetylmuramoyl-L-alanine → ADP + H+ + Phosphate + UDP-N-acetylmuramoyl-L-alanyl-D-glutamate  (cytosol)
   Genes: k141_34_60

38. UDP-N-acetylmuramoyl-L-alanyl-D-glutamyl-meso-2,6-diaminopimelate synthetase (UAAGDS), EC 6.3.2.13
   Meso-2,6-Diaminoheptanedioate + ATP + UDP-N-acetylmuramoyl-L-alanyl-D-glutamate → ADP + H+ + Phosphate + UDP-N-acetylmuramoyl-L-alanyl-D-gamma-glutamyl-meso-2,6-diaminopimelate  (cytosol)
   Genes: k141_34_58

39. UTP-glucose-1-phosphate uridylyltransferase (irreversible) (GALUi), EC 2.7.7.64, 2.7.7.9
   D-Glucose 1-phosphate + H+ + UTP → Diphosphate + UDPglucose  (cytosol)
   Genes: k141_43_1

40. Glutamine-fructose-6-phosphate transaminase (GF6PTA), EC 2.6.1.16
   D-Fructose 6-phosphate + L-Glutamine → D-Glucosamine 6-phosphate + L-Glutamate  (cytosol)
   Genes: k141_62_18

41. Phosphoglucosamine mutase (PGAMT), EC 5.4.2.10
   D-Glucosamine 1-phosphate ⇌ D-Glucosamine 6-phosphate  (cytosol)
   Genes: k141_62_188 or k141_62_22

42. Glutamate racemase (GLUR), EC 5.1.1.3
   D-Glutamate ⇌ L-Glutamate  (cytosol)
   Genes: k141_42_173

43. Mannose-1-phosphate guanylyltransferase (GDP) (MAN1PT2), EC 2.7.7.22
   GDP + H+ + D-Mannose 1-phosphate → GDP-D-mannose + Phosphate  (cytosol)
   Genes: k141_27_14 or k141_43_1

44. Myo-inositol 1-phosphatase (MI1PP), EC 3.1.3.25
   H2O + 1D-myo-Inositol 1-phosphate → Myo-Inositol + Phosphate  (cytosol)
   Genes: k141_15_34 or k141_62_19

45. Undecaprenyl-diphosphatase (UDCPDP)
   H2O + Undecaprenyl diphosphate → H+ + Phosphate + Undecaprenyl phosphate  (cytosol)
   Genes: k141_56_161 or k141_56_56

46. Undecaprenyl-diphosphatase (periplasm) (UDCPDPex)
   H2O + Undecaprenyl diphosphate → H+ + Phosphate + Undecaprenyl phosphate  (extracellular space)
   Genes: k141_56_56

Genes: k141_51_10, k141_19_9, k141_68_32, k141_56_101, k141_62_164, k141_14_20, k141_50_60, k141_62_73, k141_63_140, k141_42_7, k141_43_1, k141_62_18, k141_42_173, k141_27_14, k141_15_34, k141_62_19, k141_34_59, k141_62_188, k141_62_22, k141_34_58, k141_46_99, k141_56_41, k141_34_60, k141_56_42, k141_60_58, k141_56_161, k141_56_56, k141_27_16